Glycolysis and Gluconeogenesis in Listeria monocytogenes J0161
Subsystem of Listeria_monocytogenes_J0161_SEED_model (yw595/SEED), a genome-scale metabolic model of Listeria monocytogenes J0161. It holds 5 reactions and 6 genes.

- NAD + Phosphate + Glyceraldehyde3-phosphate ⇌ NADH + 1,3-Bisphospho-D-glycerate in the cytosol. D-Glyceraldehyde-3-phosphate:NAD+ oxidoreductase(phosphorylating) (EC 1.2.1.13), encoded by peg.2656.
- ATP + H+ + 3-Phosphoglycerate ⇌ ADP + 1,3-Bisphospho-D-glycerate in the cytosol. ATP:3-phospho-D-glycerate 1-phosphotransferase (EC 2.7.2.3), encoded by peg.2657.
- 2-Phospho-D-glycerate ⇌ 3-Phosphoglycerate in the cytosol. 2-Phospho-D-glycerate 2,3-phosphomutase (EC 5.4.2.4), encoded by (peg.2659) or (peg.2767).
- 2-Phospho-D-glycerate ⇌ H2O + Phosphoenolpyruvate in the cytosol. 2-Phospho-D-glycerate hydro-lyase (EC 4.2.1.11), encoded by peg.2660.
- H2O + D-fructose-1,6-bisphosphate → Phosphate + H+ + D-fructose-6-phosphate in the cytosol. D-Fructose-1,6-bisphosphate 1-phosphohydrolase (EC 3.1.3.11), encoded by peg.3006.

Genes: peg.2656, peg.2659, peg.2767, peg.2660, peg.2657, peg.3006